Fructose and mannose metabolism in Oscillibacter sp. KLE 1728 & KLE 1745 & sp. PEA192 / Oscillospiraceae VE202-24 (metagenomic species pangenome msp_0331)
Subsystem of Gut microbiome atlas model msp_0331, a genome-scale metabolic model of Oscillibacter sp. KLE 1728 & KLE 1745 & sp. PEA192 / Oscillospiraceae VE202-24 (metagenomic species pangenome msp_0331). It holds 9 reactions.
The model file names no subsystems; reactions are grouped by the subsystem or pathway that their identifiers have in BiGG, VMH, KEGG or MetaCyc, so a group may be only a fragment of its pathway.

1. D-Glucitol:NAD+ 2-oxidoreductase (rxn00634), EC 1.1.1.14, 1.1.1.15
   NAD + Sorbitol <=> NADH + H+ + D-Fructose  (cytosol)

2. Protein-N(pai)-phosphohistidine:sugar N(pai)-phosphotransferase (rxn06348), EC 2.7.1.69
   H+ + D-Fructose + Protein N-pros-phosphohistidine => D-fructose-1-phosphate + Protein histidine  (cytosol)

3. ATP:D-fructose-1-phosphate 6-phosphotransferase (rxn01492), EC 2.7.1.56
   ATP + D-fructose-1-phosphate => ADP + D-fructose-1,6-bisphosphate  (cytosol)

4. D-Fructose 1-phosphate D-glyceraldehyde-3-phosphate-lyase (rxn01870), EC 4.1.2.13
   D-fructose-1-phosphate => Glycerone-phosphate + D-Glyceraldehyde  (cytosol)

5. L-Fuculose-1-phosphate lactaldehyde-lyase (rxn01620), EC 4.1.2.17
   L-Fuculose1-phosphate <=> Glycerone-phosphate + L-Lactaldehyde  (cytosol)

6. ATP:D-glyceraldehyde 3-phosphotransferase (rxn00780), EC 2.7.1.28
   ATP + D-Glyceraldehyde => ADP + Glyceraldehyde3-phosphate  (cytosol)

7. D-Mannose 6-phosphate 1,6-phosphomutase (rxn01329), EC 5.4.2.8
   D-mannose-6-phosphate <=> D-Mannose1-phosphate  (cytosol)

8. GTP:alpha-D-mannose-1-phosphate guanylyltransferase (rxn00641), EC 2.7.7.13
   GTP + D-Mannose1-phosphate <=> PPi + GDP-mannose  (cytosol)

9. Protein-N(pai)-phosphohistidine:sugar N(pai)-phosphotransferase (rxn06983), EC 2.7.1.69
   H+ + Sorbitol + Protein N-pros-phosphohistidine => Sorbitol 6-phosphate + Protein histidine  (cytosol)